Cardiolipin Biosynthesis CL(12:0/15:1(9Z)/18:0/25:0) (PW007109)

Organism: Saccharomyces cerevisiae S288C
Source: YMDB

Proteins
Probable 1-acyl-sn-glycerol-3-phosphate acyltransferase (SLC1, YDL052C, P33333); Glycerol-3-phosphate O-acyltransferase 1 (GPT1, YBL011W, P32784); Glycerol-3-phosphate O-acyltransferase 2 (GPT2, YKR067W, P36148); Lysophospholipid acyltransferase (ALE1, YOR175C, Q08548); CDP-diacylglycerol--glycerol-3-phosphate 3-phosphatidyltransferase (PGS1, YCL004W, P25578); Phosphatidate cytidylyltransferase (CDS1, YBR029C, P38221); Cardiolipin synthase (CRD1, YDL142C, Q07560); Lipase 5 (TGL5, YOR081C, Q12043); Lipase 4 (TGL4, YKR089C, P36165); Phosphatidylglycerophosphatase GEP4, mitochondrial (GEP4, YHR100C, P38812); Taz1p (N1NWI7); Cld1p (N1P9W4); Mitochondrial distribution and morphology protein 35 (MDM35, YKL053C-A, O60200); Mitochondrial distribution and morphology protein 10 (MDM10, YAL010C, P18409); Maintenance of mitochondrial morphology protein 1 (MMM1, YLL006W, P41800); Mitochondrial distribution and morphology protein 34 (MDM34, YGL219C, P53083); Phosphatidate cytidylyltransferase, mitochondrial (TAM41, YGR046W, P53230); Protein UPS1, mitochondrial (UPS1, YLR193C, Q05776); Lysophosphatidic acid:oleoyl-CoA acyltransferase 1 (LOA1, YPR139C, Q06508); Mitochondrial distribution and morphology protein 12 (MDM12, YOL009C, Q92328)

Metabolites
Coenzyme A; Glycerol 3-phosphate; Pyrophosphate; LPA(16:0/0:0); Cytidine triphosphate; Palmityl-CoA; Dihydroxyacetone phosphate; Cytidine monophosphate; NADPH; NADP; hexadec-2-enoyl-CoA; palmitoyl-CoA; hydron; water; phosphate; PA(16:0/16:1(9Z)); CL(12:0/15:1(9Z)/18:0/25:0); 1-MLCL(0:0/12:0/15:1(9Z)/18:0); 2-MLCL(12:0/15:1(9Z)/18:0/0:0); CDP-DG(12:0/15:1(9Z)); CDP-DG(18:0/25:0); PA(12:0/15:1(9Z)); PGP(16:0/16:0); PG(16:0/16:0); Glycerone phosphate

Reactions of these enzymes among the pathway's metabolites
1. PA(12:0/15:1(9Z)) + Hydrogen Ion + Cytidine triphosphate => Pyrophosphate + CDP-DG(12:0/15:1(9Z)); enzyme: Phosphatidate cytidylyltransferase (CDS1), Phosphatidate cytidylyltransferase, mitochondrial (TAM41)
2. CDP-DG(12:0/15:1(9Z)) + Glycerol 3-phosphate => PGP(16:0/16:0) + Hydrogen Ion + Cytidine monophosphate; enzyme: CDP-diacylglycerol--glycerol-3-phosphate 3-phosphatidyltransferase (PGS1)
3. PGP(16:0/16:0) + water => phosphate + PG(16:0/16:0); enzyme: Phosphatidylglycerophosphatase GEP4, mitochondrial (GEP4)
4. PG(16:0/16:0) + CDP-DG(18:0/25:0) => Cytidine monophosphate + Hydrogen Ion + CL(12:0/15:1(9Z)/18:0/25:0); enzyme: Cardiolipin synthase (CRD1)
5. CL(12:0/15:1(9Z)/18:0/25:0) => 1-MLCL(0:0/12:0/15:1(9Z)/18:0); enzyme: Cld1p (N1P9W4)
6. 2-MLCL(12:0/15:1(9Z)/18:0/0:0) => CL(12:0/15:1(9Z)/18:0/25:0); enzyme: Taz1p (N1NWI7)